One subsystem of bin_26_operams (gzampieri/coco_paper), a genome-scale metabolic model of an organism or community that the file does not name: 19 reactions and 14 genes.
The model file names no subsystems; reactions are grouped by the subsystem or pathway that their identifiers have in BiGG, VMH, KEGG or MetaCyc, so a group may be only a fragment of its pathway.

1. Calcium / sodium antiporter (1:1)
   Calcium [cytosol] + Sodium [periplasm] ⇌ Sodium [cytosol] + Calcium [periplasm]
   Genes: bin_26_operams__9_24

2. Copper (Cu+2) ABC transporter (periplasm), EC 3.6.3.4
   ATP [cytosol] + Cu2+ [cytosol] + H2O [cytosol] → ADP [cytosol] + H+ [cytosol] + Phosphate [cytosol] + Cu2+ [periplasm]
   Genes: bin_26_operams__11_20

3. Iron (II) transport via ABC system (periplasm)
   ATP [cytosol] + H2O [cytosol] + Fe2+ [periplasm] → ADP [cytosol] + Fe2+ [cytosol] + H+ [cytosol] + Phosphate [cytosol]
   Genes: bin_26_operams__7_131

4. Ferroxidase, EC 1.16.3.1
   4 Fe2+ + 4 H+ + O2 → 4 Fe3+ + 2 H2O  (periplasm)

5. Mercury (Hg+2) ABC transporter (periplasm)
   ATP [cytosol] + H2O [cytosol] + Hg2+ [cytosol] → ADP [cytosol] + H+ [cytosol] + Phosphate [cytosol] + Hg2+ [periplasm]
   Genes: bin_26_operams__11_20

6. Ammonia reversible transport (periplasm)
   Ammonium [periplasm] ⇌ Ammonium [cytosol]
   Genes: bin_26_operams__6_166 (can also be spontaneous)

7. O2 transport via diffusion (periplasm)
   O2 [periplasm] ⇌ O2 [cytosol]
   Genes: none (spontaneous)

8. Phosphate transport via ABC system (uptake, periplasm), EC 3.6.3.27
   ATP [cytosol] + H2O [cytosol] + Phosphate [periplasm] → ADP [cytosol] + H+ [cytosol] + 2 Phosphate [cytosol]
   Genes: bin_26_operams__7_79

9. Thiosulfate transport via ABC system (periplasm), EC 3.6.3.25
   ATP [cytosol] + H2O [cytosol] + Thiosulfate [periplasm] → ADP [cytosol] + H+ [cytosol] + Phosphate [cytosol] + Thiosulfate [cytosol]
   Genes: bin_26_operams__2_83

10. Cadmium (Cd+2) ABC transporter (periplasm), EC 3.6.3.46
   ATP [cytosol] + Cadmium [cytosol] + H2O [cytosol] → ADP [cytosol] + H+ [cytosol] + Phosphate [cytosol] + Cadmium [periplasm]
   Genes: bin_26_operams__11_20

11. Cadmium (+2) transport in via permease (no H+)
   Cadmium [periplasm] → Cadmium [cytosol]

12. Cobalt (Co+2) ABC transporter (periplasm)
   ATP [cytosol] + Co2+ [cytosol] + H2O [cytosol] → ADP [cytosol] + H+ [cytosol] + Phosphate [cytosol] + Co2+ [periplasm]
   Genes: bin_26_operams__11_20

13. Cobalt II transport via ABC system periplasm I
   ATP [cytosol] + H2O [cytosol] + Co2+ [periplasm] → ADP [cytosol] + Co2+ [cytosol] + H+ [cytosol] + Phosphate [cytosol]
   Genes: bin_26_operams__1_77

14. Potassium transport in via proton symport (periplasm)
   H+ [periplasm] + Potassium [periplasm] → H+ [cytosol] + Potassium [cytosol]
   Genes: bin_26_operams__2_61 or bin_26_operams__2_66

15. Potassium transport out via proton antiport (periplasm)
   Potassium [cytosol] + H+ [periplasm] → H+ [cytosol] + Potassium [periplasm]
   Genes: bin_26_operams__9_70

16. Nickle (Ni+2) ABC transporter (periplasm), EC 3.6.3.24
   ATP [cytosol] + H2O [cytosol] + Nickel [cytosol] → ADP [cytosol] + H+ [cytosol] + Phosphate [cytosol] + Nickel [periplasm]
   Genes: bin_26_operams__11_20

17. Nickel transport via ABC system (uptake, periplasm), EC 3.6.3.24
   ATP [cytosol] + H2O [cytosol] + Nickel [periplasm] → ADP [cytosol] + H+ [cytosol] + Nickel [cytosol] + Phosphate [cytosol]
   Genes: bin_26_operams__10_56 and bin_26_operams__10_57 and bin_26_operams__10_59

18. Zinc (Zn+2) ABC transporter, efflux (periplasm), EC 3.6.3.5
   ATP [cytosol] + H2O [cytosol] + Zinc [cytosol] → ADP [cytosol] + H+ [cytosol] + Phosphate [cytosol] + Zinc [periplasm]
   Genes: bin_26_operams__11_20

19. Zinc (Zn+2) transport via ABC system (periplasm), EC 3.6.3.5
   ATP [cytosol] + H2O [cytosol] + Zinc [periplasm] → ADP [cytosol] + H+ [cytosol] + Phosphate [cytosol] + Zinc [cytosol]
   Genes: bin_26_operams__1_296

Subsystem: Inorganic Ion Transport and Metabolism